KBase model GCF_000225345.1: Exchange and demand reactions
Organism: Roseburia hominis A2-183
87 reactions.

Boundary reactions, extracellular space, leaves the system: Gly-Gln; Amylotriose; Gly-Cys; D-Mannitol; L-methionine R-oxide; Gly-Met; Spermidine; Maltohexaose; chromate; gly-asp-L; Vitamin B12; N-Acetyl-D-glucosamine; CELB; Fumarate; Gly-Phe; Thyminose; Glycerol-3-phosphate; D-Methionine; Sorbitol; Hg2+; Sucrose; Maltose; Ala-His; Uracil; Ursin; Cys-Gly; L-Glutamine; L-Valine; Ala-Gln; Cd2+; BIOT; Cbl; L-alanylglycine; Ala-Leu; L-Methionine S-oxide; GLUM; L-Arabinose; Pb; L-Methionine; PAN; CO2; Succinate; Vitamin B12r; Gly-Tyr; Riboflavin; Galactose; ala-L-asp-L; Gly-Leu; ala-L-glu-L; gly-glu-L; met-L-ala-L; L-Leucine; 4-Hydroxy-benzylalcohol; D-Ribose; gly-pro-L; Glycerol; Putrescine; TRHL; Melibiose; Salicin; L-Isoleucine; Dulcose; D-Mannose; HYXN; ala-L-Thr-L; gly-asn-L; D-Fructose.
Boundary reactions, extracellular space, both ways: Fe2+; Ca2+; O2; H+; Sulfate; Cl-; Mn2+; fe3; K+; Co2+; Phosphate; Cu2+; Mg; Zn2+; D-Glucose; NH3; Na+; H2O.
Boundary reactions, cytosol, leaves the system: Biomass; glycogen(n-1).